One subsystem of Path2Models BMID000000142844, a genome-scale metabolic model of Escherichia coli Xuzhou21: 25 reactions and 15 genes.
The model assigns no subsystems; reactions are grouped by the KEGG pathway of their KEGG reaction, so a group may be only a fragment of its pathway. Arrows are two-way because the pipeline did not curate directions.

reaction | equation | compartment | EC | gene rule | PMID
5,10-Methylenetetrahydrofolate:dUMP C-methyltransferase | (6R)-5,10-methylenetetrahydrofolate + dUMP ⇌ dTMP + dihydrofolate(2-) | intracellular | 2.1.1.45 | CDCO157_3439 | -
5,6,7,8-tetrahydrofolate:NAD+ oxidoreductase | H(+) + NADH(2-) + dihydrofolate(2-) ⇌ (6S)-5,6,7,8-tetrahydrofolate + NAD(+) | intracellular | 1.5.1.3 | CDCO157_0050 or CDCO157_2149 | -
dihydrofolate:NAD+ oxidoreductase | H(+) + NADH(2-) + folate ⇌ dihydrofolate(2-) + NAD(+) | intracellular | 1.5.1.3 | CDCO157_0050 | -
5,6,7,8-tetrahydrofolate:NADP+ oxidoreductase | H(+) + dihydrofolate(2-) + NADPH ⇌ NADP(+) + (6S)-5,6,7,8-tetrahydrofolate | intracellular | 1.5.1.3 | CDCO157_0050 or CDCO157_2149 | -
dihydrofolate:NADP+ oxidoreductase | H(+) + NADPH + folate ⇌ dihydrofolate(2-) + NADP(+) | intracellular | 1.5.1.3 | CDCO157_0050 | -
5-methyltetrahydrofolate:NADP+ oxidoreductase | H(+) + (6R)-5,10-methylenetetrahydrofolate + NADPH ⇌ 5-methyltetrahydrofolate(2-) + NADP(+) | intracellular | 1.5.1.20, 1.7.99.5 | CDCO157_4611 | -
5-Methyltetrahydrofolate:L-homocysteine S-methyltransferase | L-methionine zwitterion + (6S)-5,6,7,8-tetrahydrofolate ⇌ homocysteine zwitterion + 5-methyltetrahydrofolate(2-) | intracellular | 2.1.1.13, 2.1.1.14 | CDCO157_4678 or CDCO157_4497 | -
5-methyltetrahydrofolate:NAD+ oxidoreductase | H(+) + NADH(2-) + (6R)-5,10-methylenetetrahydrofolate ⇌ 5-methyltetrahydrofolate(2-) + NAD(+) | intracellular | 1.5.1.20 | CDCO157_4611 | -
5-methyltetrahydrofolate:ferredoxin oxidoreductase | 2 H(+) + 2 reduced ferredoxin + (6R)-5,10-methylenetetrahydrofolate ⇌ 2 oxidized ferredoxin + 5-methyltetrahydrofolate(2-) | intracellular | 1.5.7.1 | CDCO157_4611 | -
5,6,7,8-tetrahydrofolate:NAD+ oxidoreductase | 2 H(+) + 2 NADH(2-) + folate ⇌ (6S)-5,6,7,8-tetrahydrofolate + 2 NAD(+) | intracellular | 1.5.1.3 | CDCO157_0050 | -
5,10-methylenetetrahydrofolate:NAD+ oxidoreductase | (6R)-5,10-methylenetetrahydrofolate + NAD(+) ⇌ NADH(2-) + (6R)-5,10-methenyltetrahydrofolate | intracellular | 1.5.1.15, 1.5.1.5 | CDCO157_0574 | -
R04326 | H2O + N(1)-(5-phospho-D-ribosyl)glycinamide(1-) + (6R)-5,10-methenyltetrahydrofolate ⇌ 2 H(+) + N(2)-formyl-N(1)-(5-phospho-D-ribosyl)glycinamide(2-) + (6S)-5,6,7,8-tetrahydrofolate | intracellular | 2.1.2.2 | CDCO157_2394 or CDCO157_3128 | -
10-Formyltetrahydrofolate:5'-phosphoribosylglycinamide formyltransferase | H(+) + N(2)-formyl-N(1)-(5-phospho-D-ribosyl)glycinamide(2-) + (6S)-5,6,7,8-tetrahydrofolate ⇌ 10-formyltetrahydrofolate(2-) + N(1)-(5-phospho-D-ribosyl)glycinamide(1-) | intracellular | 2.1.2.2 | CDCO157_2394 or CDCO157_3128 or CDCO157_4670 | -
10-Formyltetrahydrofolate:5'-phosphoribosyl-5-amino-4-imidazolecarboxamide formyltransferase | 10-formyltetrahydrofolate(2-) + 5-amino-1-(5-phospho-D-ribosyl)imidazole-4-carboxamide(2-) ⇌ 5-formamido-1-(5-phospho-D-ribosyl)imidazole-4-carboxamide(2-) + (6S)-5,6,7,8-tetrahydrofolate | intracellular | 2.1.2.3 | CDCO157_4670 or CDCO157_2394 or CDCO157_3128 | -
5,10-Methylenetetrahydrofolate:glycine hydroxymethyltransferase | (6R)-5,10-methylenetetrahydrofolate + H2O + glycine ⇌ L-serine + (6S)-5,6,7,8-tetrahydrofolate | intracellular | 2.1.2.1 | CDCO157_3185 or CDCO157_3529 | -
S-aminomethyldihydrolipoylprotein:(6S)-tetrahydrofolate aminomethyltransferase (ammonia-forming) | NH4(+) + dihydrolipoylprotein + (6R)-5,10-methylenetetrahydrofolate ⇌ (6S)-5,6,7,8-tetrahydrofolate + S(8)-aminomethyldihydrolipoylprotein | intracellular | 2.1.2.10 | CDCO157_3529 or CDCO157_3185 | -
10-Formyltetrahydrofolate amidohydrolase | H2O + 10-formyltetrahydrofolate(2-) ⇌ H(+) + formate + (6S)-5,6,7,8-tetrahydrofolate | intracellular | 3.5.1.10 | CDCO157_1663 | -
Formate:tetrahydrofolate ligase (ADP-forming) | ATP + formate + (6S)-5,6,7,8-tetrahydrofolate ⇌ 10-formyltetrahydrofolate(2-) + ADP + phosphate | intracellular | 3.5.4.9, 6.3.4.3 | CDCO157_2394 or CDCO157_3128 or CDCO157_4670 | -
5,10-Methenyltetrahydrofolate 5-hydrolase (decyclizing) | H2O + (6R)-5,10-methenyltetrahydrofolate ⇌ H(+) + 10-formyltetrahydrofolate(2-) | intracellular | 3.5.4.9, 6.3.4.3 | CDCO157_0574 | -
10-Formyltetrahydrofolate:L-methionyl-tRNA N-formyltransferase | (6S)-5,6,7,8-tetrahydrofolate + N-formylmethionyl-tRNA(fMet) ⇌ 10-formyltetrahydrofolate(2-) + Met-tRNA(Met) | intracellular | 2.1.2.9 | CDCO157_3891 | -
5,6,7,8-tetrahydrofolate:NADP+ oxidoreductase | 2 H(+) + 2 NADPH + folate ⇌ 2 NADP(+) + (6S)-5,6,7,8-tetrahydrofolate | intracellular | 1.5.1.3 | CDCO157_0050 | -
5,10-methylenetetrahydrofolate:NADP+ oxidoreductase | (6R)-5,10-methylenetetrahydrofolate + NADP(+) ⇌ (6R)-5,10-methenyltetrahydrofolate + NADPH | intracellular | 1.5.1.5 | CDCO157_0574 | -
5-Formyltetrahydrofolate cyclo-ligase (ADP-forming) | H(+) + ATP + 5-Formyltetrahydrofolate ⇌ H(+) + (6R)-5,10-methenyltetrahydrofolate + ADP + phosphate | intracellular | 6.3.3.2 | CDCO157_3535 | -
S-Aminomethyldihydrolipoylprotein:(6S)-tetrahydrofolate aminomethyltransferase (ammonia-forming) | H2O + (6R)-5,10-methenyltetrahydrofolate ⇌ H(+) + 5-Formyltetrahydrofolate | intracellular | 2.1.2.10 | CDCO157_3529 | -
5,10-Methylenetetrahydrofolate:D-alanine 2-hydroxymethyltransferase | D-alanine zwitterion + (6R)-5,10-methylenetetrahydrofolate + H2O ⇌ 2-methylserine zwitterion + (6S)-5,6,7,8-tetrahydrofolate | intracellular | 2.1.2.7 | CDCO157_3185 or CDCO157_3529 | -

Subsystem: One carbon pool by folate